Organism: Escherichia coli (strain K12)
Category: Metabolic

Description
Phosphatidylinositol (PI) biosynthesis in bacteria is a multistep enzymatic process that begins with the formation of glycerol 3-phosphate from dihydroxyacetone phosphate, catalyzed by glycerol-3-phosphate dehydrogenase. This initial step provides the glycerol backbone essential for subsequent acylation reactions. Glycerol-3-phosphate is first acylated at the sn-1 position by glycerol-3-phosphate acyltransferase, which transfers a fatty acyl group from acyl-CoA (for example, 3-hydroxydodecanoyl-CoA) to form lysophosphatidic acid (LysoPA), specifically LysoPA(12:0/0:0). The sn-2 position of LysoPA is then acylated by 1-acylglycerol-3-phosphate O-acyltransferase using a second fatty acyl donor, such as oleoyl-CoA, generating phosphatidic acid (PA(12:0/18:1(9Z))). Phosphatidic acid is subsequently activated through the formation of CDP-diacylglycerol (CDP-DG) in a reaction catalyzed by CDP-diglyceride synthetase, which consumes cytidine triphosphate and releases pyrophosphate. The CDP-DG intermediate then reacts with myo-inositol in a reaction catalyzed by CDP-diacylglycerol–glycerol-3-phosphate 3-phosphatidyltransferase, producing phosphatidylinositol with an empty sn-2 position (PI(12:0/0:0)) and releasing cytidine monophosphate and a proton. The final step, introducing the sn-2 fatty acyl group to form the mature PI species, such as PI(12:0/14:1(9Z)), is carried out by a membrane-bound O-acyltransferase (MBOAT) that transfers an acyl group from acyl-CoA (e.g., myristoleoyl-CoA) to the sn-2 position of PI. This step is poorly characterized in most bacteria, and the specific enzyme(s) responsible remain largely unannotated in bacterial genomes. Overall, bacterial PI biosynthesis demonstrates a tightly coordinated sequence of acylation, activation, and inositol transfer reactions, culminating in the formation of functionally diverse phosphatidylinositol species that contribute to membrane structure and signaling.

Reactions among these elements
1. acyl-[acp]  + Glycerol 3-phosphate => a holo-[acyl-carrier protein] + LysoPA(16:0/0:0); catalysed by glycerol-3-phosphate acyltransferase (plsB)

Proteins
Phosphoglucosamine mutase (glmM, P31120); Fructose-like permease IIC component 1 (fryC, P77579); Glycerol-3-phosphate acyltransferase (plsB, P0A7A7); Uncharacterized protein ynbB (ynbB, P76091); CDP-diacylglycerol--glycerol-3-phosphate 3-phosphatidyltransferase (pgsA, P0ABF8)

Metabolites
acyl-[acp] ; a holo-[acyl-carrier protein]; CDP-DG(16:0/20:1(11Z)); Coenzyme A; Cytidine monophosphate; Cytidine triphosphate; Dihydroxyacetone phosphate; Glycerol 3-phosphate; Hydrogen Ion; LysoPA(16:0/0:0); myo-Inositol; NADP; NADPH; PA(16:0/20:1(11Z)); PI(16:0/20:1(11Z)); Pyrophosphate

References
PMID 26510127, PMID 17308305

Pathway: phosphatidylinositol (PI(16:0/20:1(11Z))) Biosynthesis (PW763035)